One subsystem of AGORA2 Campylobacter coli 1891, a genome-scale metabolic model of Campylobacter coli 1891, version 2.01: 7 reactions and 4 genes.

1. (5-L-Glutamyl)-L-amino-acid 5-glutamyltransferase (cyclizing)
   L-gamma-Glutamyl-L-amino acid <=> 5-oxoprolinate + L-2-Amino acid  (cytosol)
   Genes: FOC43_RS02485

2. Alanyl Aminopeptidase (Cys-Gly), EC 3.4.11.1, 3.4.11.2, 3.4.11.23, 3.4.13.-, 3.4.13.18
   L-cysteinylglycine + H2O => L-cysteine + Glycine  (cytosol)
   Genes: CCO54_RS04655 or CCO54_RS03260
   Rhea 28786; KEGG R00899; MetaNetX MNXR95828

3. Gamma-Glutamylcysteine Synthetase, EC 6.3.2.2
   ATP + L-cysteine + L-glutamate => ADP + gamma-L-Glutamyl-L-cysteine + H+ + phosphate  (cytosol)
   Rhea 13288; KEGG R00894; MetaNetX MNXR100074

4. Glutathione Synthetase, EC 6.3.2.3
   ATP + gamma-L-Glutamyl-L-cysteine + Glycine => ADP + Reduced glutathione + H+ + phosphate  (cytosol)
   Rhea 13560; KEGG R00497; MetaNetX MNXR100450

5. (5-L-Glutamyl)-L-Amino-Acid 5-Glutamyltransferase (Cyclizing), EC 2.3.2.4
   gamma-L-Glutamyl-L-cysteine => 5-oxoprolinate + L-cysteine  (cytosol)
   Genes: FOC43_RS02485
   KEGG R02743; MetaNetX MNXR105350

6. Gamma-glutamyltransferase, EC 2.3.2.2
   L-cysteinylglycine + L-glutamate => Reduced glutathione + H2O  (cytosol)
   MetaNetX MNXR31648

7. trypanothione:hydroperoxide oxidoreductase
   N1,N8-Bis(glutathionyl)spermidine + Hydroperoxide <=> H2O + ROH + Trypanothione disulfide  (cytosol)
   Genes: bcp

Subsystem: Glutathione metabolism